Bacterial secretion system - Rhizobium etli CIAT 652
KEGG pathway rec03070
Organism: Rhizobium etli CIAT 652 (Prokaryotes > Bacteria > Alphaproteobacteria > Rhizobium)
Projected from a reference pathway through KEGG orthologs, so not all of it need apply to this organism.
Class: Environmental Information Processing > Membrane transport

Gram-negative bacteria secrete a wide range of proteins whose functions include biogenesis of organelles, such as pilli and flagella, nutrient acquisition, virulence, and efflux of drugs and other toxins. Six distinct secretion systems have been shown to mediate protein export through the inner and outer membranes of Gram-negative bacteria. These pathways are highly conserved throughout the Gram-negative bacterial species. In Gram-positive bacteria, secreted proteins are commonly translocated across the single membrane by the Sec pathway or the two-arginine (Tat) pathway.

Genes
- RHECIAT_PC0000835: putative protein secretion protein, HlyD family [K11003]
- RHECIAT_PC0000252: putative protein secretion protein, HlyD family [K11003]
- RHECIAT_PC0000836: probable toxin secretion ABC transporter, ATP-binding protein [K11004]
- RHECIAT_PC0000253: putative toxin secretion ABC transporter protein [K11004]
- nolT (RHECIAT_PB0000086): nodulation protein [K03222]
- hrcR (RHECIAT_PB0000091): type III secretion system translocation protein [K03226]
- hrcT (RHECIAT_PB0000092): type III secretion system translocation protein [K03228]
- hrcU (RHECIAT_PB0000093): type III secretion system translocation protein [K03229]
- pcrD (RHECIAT_PB0000095): type III secretory system protein [K03230]
- hrcN (RHECIAT_PB0000089): type III secretion system ATP synthase protein [K03224; EC 7.4.2.8]
- hrcQ (RHECIAT_PB0000090): type III secretion system translocation protein [K03225]
- nolV (RHECIAT_PB0000088): nodulation protein [K03223]
- secD1 (RHECIAT_CH0000707): protein-export translocase protein [K12257]
- secD2 (RHECIAT_CH0001918): protein-export translocase protein [K12257]
- secE (RHECIAT_CH0001735): protein-export translocase protein [K03073]
- RHECIAT_CH0002272: probable protein-export translocase protein [K03075]
- secY (RHECIAT_CH0001769): protein-export translocase protein [K03076]
- yajC (RHECIAT_CH0001917): preprotein tranlocase protein subunit YajC [K03210]
- oxaA (RHECIAT_CH0000478): inner membrane transmembrane protein [K03217]
- secA (RHECIAT_CH0004039): protein-export translocase protein [K03070; EC 7.4.2.8]
- ftsY (RHECIAT_CH0004235): cell division protein [K03110]
- secB (RHECIAT_CH0000007): protein-export translocase chaperone protein [K03071]
- ffh (RHECIAT_CH0004239): signal recognition particle GTP-binding protein [K03106; EC 3.6.5.4]
- tatA (RHECIAT_CH0001909): SEC-independent protein translocase protein [K03116]
- tatB (RHECIAT_CH0001910): SEC-independent protein translocase protein [K03117]
- tatC (RHECIAT_CH0001911): SEC-independent protein translocase protein [K03118]
- virB1c (RHECIAT_PC0000911): transport secretion system IV protein, VirB1 [K03194]
- virB1b (RHECIAT_PB0000158): transport secretion system IV protein, VirB1 [K03194]
- virB2b (RHECIAT_PB0000159): transport secretion system IV protein, VirB2 [K03197]
- virB2c (RHECIAT_PC0000910): transport secretion system IV protein, VirB2 [K03197]
- virB3b (RHECIAT_PB0000160): transport secretion system IV protein, VirB3 [K03198]
- virB3c (RHECIAT_PC0000909): transport secretion system IV protein, VirB3 [K03198]
- virB5b (RHECIAT_PB0000162): transport secretion system IV protein, VirB5 [K03200]
- virB5c (RHECIAT_PC0000907): transport secretion system IV protein, VirB5 [K03200]
- virB7b (RHECIAT_PB0000165): transport secretion system IV protein, VirB7 [K03202]
- virB7c (RHECIAT_PC0000904): transport secretion system IV protein, VirB7 [K03202]
- virB9b (RHECIAT_PB0000167): transport secretion system IV protein, VirB9 [K03204]
- virB9c (RHECIAT_PC0000902): transport secretion system IV protein, VirB9 [K03204]
- virB6b (RHECIAT_PB0000164): transport secretion system IV protein, VirB6 [K03201]
- virB6c (RHECIAT_PC0000905): transport secretion system IV protein, VirB6 [K03201]
- virB8b (RHECIAT_PB0000166): transport secretion system IV protein, VirB8 [K03203]
- virB8c (RHECIAT_PC0000903): transport secretion system IV protein, VirB8 [K03203]
- virB10c (RHECIAT_PC0000901): transport secretion system IV protein, VirB10 [K03195]
- virB10b (RHECIAT_PB0000168): transport secretion system IV protein, VirB10 [K03195]
- virB4c (RHECIAT_PC0000908): transport secretion system IV protein, VirB4 [K03199; EC 7.4.2.8]
- virB4b (RHECIAT_PB0000161): transport secretion system IV protein, VirB4 [K03199; EC 7.4.2.8]
- virB11b (RHECIAT_PB0000169): transport secretion system IV protein, VirB11 [K03196; EC 7.4.2.8]
- virB11c (RHECIAT_PC0000900): transport secretion system IV protein, VirB11 [K03196; EC 7.4.2.8]
- traGc (RHECIAT_PC0000885): conjugal transfer protein G [K03205; EC 7.4.2.8]
- traGb (RHECIAT_PB0000183): conjugal transfer protein G [K03205; EC 7.4.2.8]
- RHECIAT_PC0000958: hypothetical conserved protein [K11904]
- RHECIAT_PB0000210: hypothetical conserved protein [K11904]
- RHECIAT_PC0000942: hypothetical conserved protein [K11903]
- RHECIAT_PB0000214: hypothetical conserved protein [K11903]
- RHECIAT_PC0000947: hypothetical conserved protein [K11906]
- RHECIAT_PB0000227: hypothetical conserved protein [K11891]
- RHECIAT_PC0000950: hypothetical conserved protein [K11891]
- RHECIAT_PC0000949: hypothetical conserved membrane protein [K11892]
- RHECIAT_PB0000226: hypothetical protein [K11892]
- RHECIAT_PC0000937: probable ATP-dependent Clp protease protein [K11907]
